Nucleotide Salvage Pathway in an organism or community that the file does not name
Subsystem of MegaModel for ASV00004;seqs=6473178;samples=1764 from 2 members (ModelSEED/MicrobiomeNotebooks), a genome-scale metabolic model of an organism or community that the file does not name. It holds 57 reactions and 33 genes.
The model file names no subsystems; reactions are grouped by the subsystem or pathway that their identifiers have in BiGG, VMH, KEGG or MetaCyc, so a group may be only a fragment of its pathway.

1. Adenosine Deaminase (ADA), EC 3.5.4.4
   Adenosine + Water + proton → Inosine + Ammonium  (cytosol)
   Genes: C0L91_RS01290

2. Inosine hydrolase (INSH), EC 3.2.2.8
   Water + Inosine → Hypoxanthine + D-ribose  (cytosol)
   Genes: C0L91_RS07385 or C0L91_RS01945 or C0L91_RS07015

3. Hypoxanthine Phosphoribosyltransferase (Hypoxanthine) (HXPRT), EC 2.4.2.8
   Hypoxanthine + 5-Phospho-alpha-D-ribose 1-diphosphate → IMP + Diphosphate  (cytosol)
   Genes: C0L91_RS08250

4. Purine-Nucleoside Phosphorylase (Inosine) (PUNP5), EC 2.4.2.1, 2.4.2.15
   Inosine + hydrogenphosphate ⇌ Hypoxanthine + alpha-D-Ribose 1-phosphate  (cytosol)
   Genes: C0L91_RS03150

5. Purine-Nucleoside Phosphorylase (Deoxyinosine) (PUNP6), EC 2.4.2.1, 2.4.2.4
   Deoxyinosine + hydrogenphosphate ⇌ 2-Deoxy-D-ribose 1-phosphate + Hypoxanthine  (cytosol)
   Genes: C0L91_RS03150

6. Deoxyuridine Phosphorylase (DURIPP), EC 2.4.2.1, 2.4.2.2, 2.4.2.3, 2.4.2.4
   Deoxyuridine + hydrogenphosphate ⇌ 2-Deoxy-D-ribose 1-phosphate + uracil  (cytosol)
   Genes: C0L91_RS03150 or C0L91_RS03145

7. Purine-Nucleoside Phosphorylase (Deoxyadenosine) (PUNP2), EC 2.4.2.1
   2-deoxyadenosine + hydrogenphosphate ⇌ 2-Deoxy-D-ribose 1-phosphate + Adenine  (cytosol)
   Genes: C0L91_RS03150

8. Purine-Nucleoside Phosphorylase (Deoxyguanosine) (PUNP4), EC 2.4.2.1, 2.4.2.4
   Deoxyguanosine + hydrogenphosphate ⇌ 2-Deoxy-D-ribose 1-phosphate + Guanine  (cytosol)
   Genes: C0L91_RS03150

9. Guanine Phosphoribosyltransferase (GUAPRT), EC 2.4.2.22, 2.4.2.7, 2.4.2.8
   Guanine + 5-Phospho-alpha-D-ribose 1-diphosphate → GMP + Diphosphate  (cytosol)
   Genes: C0L91_RS08250

10. Guanylate Kinase (GMP:ATP) (GK1), EC 2.7.4.8
   ATP + GMP ⇌ ADP + GDP  (cytosol)
   Genes: C0L91_RS01715 or C0L91_RS00290

11. Purine-Nucleoside Phosphorylase (Guanosine) (PUNP3), EC 2.4.2.1, 2.4.2.15
   Guanosine + hydrogenphosphate ⇌ Guanine + alpha-D-Ribose 1-phosphate  (cytosol)
   Genes: C0L91_RS03150

12. Guanine Deaminase (GUAD), EC 3.5.4.3
   Guanine + Water + proton → Ammonium + Xanthine  (cytosol)
   Genes: g.3735.peg.712

13. Purine-Nucleoside Phosphorylase (Xanthosine) (PUNP7), EC 2.4.2.-, 2.4.2.1
   xanthosine + hydrogenphosphate ⇌ Xanthine + alpha-D-Ribose 1-phosphate  (cytosol)
   Genes: C0L91_RS03150

14. Purine-Nucleoside Phosphorylase (Adenosine) (PUNP1), EC 2.4.2.1
   Adenosine + hydrogenphosphate ⇌ Adenine + alpha-D-Ribose 1-phosphate  (cytosol)
   Genes: C0L91_RS03150

15. Adenine Phosphoribosyltransferase (ADPT), EC 2.4.2.7, 2.4.2.8
   5-Phospho-alpha-D-ribose 1-diphosphate + Adenine → AMP + Diphosphate  (cytosol)
   Genes: C0L91_RS05160

16. Pyrimidine-Nucleoside Phosphorylase (Uracil) (PYNP2r), EC 2.4.2.2, 2.4.2.3
   Uridine + hydrogenphosphate ⇌ alpha-D-Ribose 1-phosphate + uracil  (cytosol)
   Genes: C0L91_RS03145

17. uracil phosphoribosyltransferase (UPPRT), EC 2.4.2.9
   5-Phospho-alpha-D-ribose 1-diphosphate + uracil → Diphosphate + UMP  (cytosol)
   Genes: C0L91_RS02770 and (C0L91_RS02770 or C0L91_RS05940)

18. UMP Kinase (UMPK), EC 2.7.4.14, 2.7.4.22, 2.7.4.4
   ATP + UMP ⇌ ADP + UDP  (cytosol)

19. xanthine phosphoribosyltransferase (XPPT), EC 2.4.2.22, 2.4.2.8
   5-Phospho-alpha-D-ribose 1-diphosphate + Xanthine → Diphosphate + Xanthosine 5-phosphate  (cytosol)
   Genes: C0L91_RS08250 or C0L91_RS04690

20. Adenylate Kinase (ADK1), EC 2.7.4.3
   AMP + ATP ⇌ 2 ADP  (cytosol)
   Genes: C0L91_RS06870

21. ADPribose Diphosphatase (ADPRDP), EC 3.6.1.13
   ADPribose + Water → alpha-D-Ribose 5-phosphate + AMP + 2 proton  (cytosol)
   Genes: C0L91_RS05555

22. ATPcytidine 5-Phosphotransferase (CYTDK1), EC 2.7.1.213, 2.7.1.48
   Cytidine + ATP → ADP + CMP + proton  (cytosol)
   Genes: C0L91_RS01930

23. cytidine kinase (GTP) (CYTDK2), EC 2.7.1.213, 2.7.1.48
   Cytidine + GTP → CMP + GDP + proton  (cytosol)
   Genes: C0L91_RS01930

24. Cytidylate Kinase (CMP) (CYTK1), EC 2.7.4.14, 2.7.4.25
   ATP + CMP ⇌ CDP + ADP  (cytosol)
   Genes: C0L91_RS02440

25. Nucleoside-Diphosphate Kinase (ATP:CDP) (NDPK3), EC 2.7.4.6
   ATP + CDP ⇌ ADP + CTP  (cytosol)
   Genes: C0L91_RS08365

26. ribonucleoside-triphosphate reductase (CTP) (RNTR3), EC 1.17.4.2
   CTP + Reduced thioredoxin → dCTP + Water + Oxidized thioredoxin  (cytosol)
   Genes: C0L91_RS03805

27. Nucleoside-Diphosphate Kinase (ATP:dCDP) (NDPK7), EC 2.7.4.6
   ATP + dCDP ⇌ dCTP + ADP  (cytosol)
   Genes: C0L91_RS08365

28. Ribonucleoside-Diphosphate Reductase (CDP) (RNDR3), EC 1.17.4.1
   CDP + Reduced thioredoxin → dCDP + Water + Oxidized thioredoxin  (cytosol)
   Genes: C0L91_RS07915 and C0L91_RS07920 and C0L91_RS07925

29. Cytidylate Kinase (dCMP) (CYTK2), EC 2.7.4.13, 2.7.4.14, 2.7.4.25
   dCMP + ATP ⇌ dCDP + ADP  (cytosol)
   Genes: C0L91_RS02440

30. Deoxyadenosine Deaminase (DADA), EC 3.5.4.4
   2-deoxyadenosine + Water + proton → Deoxyinosine + Ammonium  (cytosol)
   Genes: C0L91_RS01290

31. Deoxyguanylate Kinase (dGMP:ATP) (DGK1), EC 2.7.4.12, 2.7.4.13, 2.7.4.8
   dGMP + ATP ⇌ dGDP + ADP  (cytosol)
   Genes: C0L91_RS01715 or C0L91_RS00290

32. Nucleoside-Diphosphate Kinase (ATP:dGDP) (NDPK5), EC 2.7.4.6
   ATP + dGDP ⇌ dGTP + ADP  (cytosol)
   Genes: C0L91_RS08365

33. Nucleoside triphosphate tripolyhydrolase (NTPTP1), EC 3.1.5.1
   dGTP + Water → Deoxyguanosine + triphosphate(5-)  (cytosol)
   Genes: C0L91_RS04805

34. Nucleoside-Diphosphate Kinase (ATP:GDP) (NDPK1), EC 2.7.4.6
   ATP + GDP ⇌ ADP + GTP  (cytosol)
   Genes: C0L91_RS08365

35. Nucleoside-Diphosphate Kinase (ATP:UDP) (NDPK2), EC 2.7.4.6
   ATP + UDP ⇌ ADP + UTP  (cytosol)
   Genes: C0L91_RS08365

36. ribonucleoside-triphosphate reductase (UTP) (RNTR4), EC 1.17.4.2
   Reduced thioredoxin + UTP → dUTP + Water + Oxidized thioredoxin  (cytosol)
   Genes: C0L91_RS03805

37. DUTP Diphosphatase (DUTPDP), EC 3.6.1.-, 3.6.1.23, 3.6.1.9
   dUTP + Water → dUMP + proton + Diphosphate  (cytosol)
   Genes: C0L91_RS09075

38. Thymidylate Synthase (TMDS), EC 2.1.1.45
   dUMP + 5,10-Methylenetetrahydrofolate → 7,8-Dihydrofolate + dTMP  (cytosol)
   Genes: C0L91_RS02525

39. DTMP Kinase (DTMPK), EC 2.7.4.12, 2.7.4.13, 2.7.4.9
   dTMP + ATP → dTDP + ADP  (cytosol)
   Genes: C0L91_RS04375

40. Nucleoside-Diphosphate Kinase (ATP:dTDP) (NDPK4), EC 2.7.4.6
   ATP + dTDP ⇌ ADP + dTTP  (cytosol)
   Genes: C0L91_RS08365

41. Nucleoside-Diphosphate Kinase (ATP:dUDP) (NDPK6), EC 2.7.4.6
   dUDP + ATP ⇌ ADP + dUTP  (cytosol)
   Genes: C0L91_RS08365

42. Nicotinate-Nucleotide Adenylyltransferase (NNATr), EC 2.7.7.1, 2.7.7.18
   ATP + proton + Nicotinate D-ribonucleotide → Deamino-NAD+ + Diphosphate  (cytosol)
   Genes: C0L91_RS05255

43. Ribonucleoside-Diphosphate Reductase (ADP) (RNDR1), EC 1.17.4.1
   ADP + Reduced thioredoxin → dADP + Water + Oxidized thioredoxin  (cytosol)
   Genes: C0L91_RS07915 and C0L91_RS07920 and C0L91_RS07925

44. Nucleoside-Diphosphate Kinase (ATP:dADP) (NDPK8), EC 2.7.4.6
   ATP + dADP ⇌ ADP + dATP  (cytosol)
   Genes: C0L91_RS08365

45. Ribonucleoside-Diphosphate Reductase (GDP) (RNDR2), EC 1.17.4.1
   GDP + Reduced thioredoxin → dGDP + Water + Oxidized thioredoxin  (cytosol)
   Genes: C0L91_RS07925 and C0L91_RS07915 and C0L91_RS07920

46. Ribonucleoside-Diphosphate Reductase (UDP) (RNDR4), EC 1.17.4.1
   Reduced thioredoxin + UDP → dUDP + Water + Oxidized thioredoxin  (cytosol)
   Genes: C0L91_RS07925 and C0L91_RS07920 and C0L91_RS07915

47. ribonucleoside-triphosphate reductase (ATP) (RNTR1), EC 1.17.4.2
   ATP + Reduced thioredoxin → dATP + Water + Oxidized thioredoxin  (cytosol)
   Genes: C0L91_RS03805

48. ribonucleoside-triphosphate reductase (GTP) (RNTR2), EC 1.17.4.2
   GTP + Reduced thioredoxin → dGTP + Water + Oxidized thioredoxin  (cytosol)
   Genes: C0L91_RS03805

49. Thymidine Kinase (ATP:Thymidine) (TMDK1), EC 2.7.1.145, 2.7.1.21
   Thymidine + ATP → ADP + dTMP + proton  (cytosol)
   Genes: C0L91_RS05960

50. Xanthosine hydrolase (XTSNH), EC 3.2.2.8
   Water + xanthosine → D-ribose + Xanthine  (cytosol)
   Genes: C0L91_RS01945 or C0L91_RS07015 or C0L91_RS07385

51. Adentylate Kinase (GTP) (ADK3), EC 2.7.4.10, 2.7.4.4
   AMP + GTP ⇌ ADP + GDP  (cytosol)
   Genes: 930942.3.160_17.peg

52. Adenosine Kinase (ADNK1), EC 2.7.1.20, 2.7.1.74
   Adenosine + ATP → ADP + AMP + proton  (cytosol)
   Genes: g.3735.peg.787 or g.3735.peg.322

53. Cytidine Deaminase (CYTD), EC 3.5.4.5
   Cytidine + Water + proton → Ammonium + Uridine  (cytosol)
   Genes: g.3735.peg.1685

54. Uridine Kinase (ATP:Uridine) (URIK1), EC 2.7.1.213, 2.7.1.48
   ATP + Uridine → ADP + proton + UMP  (cytosol)
   Genes: C0L91_RS01930

55. uridine kinase (GTP:Uridine) (URIK2), EC 2.7.1.48
   GTP + Uridine → GDP + proton + UMP  (cytosol)
   Genes: C0L91_RS01930

56. Deoxycytidine Deaminase (DCYTD), EC 3.5.4.5
   Deoxycytidine + Water + proton → Deoxyuridine + Ammonium  (cytosol)
   Genes: g.3735.peg.1685

57. Deoxyuridine Kinase (ATP:Deoxyuridine) (DURIK1), EC 2.7.1.145, 2.7.1.21
   Deoxyuridine + ATP → ADP + dUMP + proton  (cytosol)
   Genes: C0L91_RS05960

Genes: C0L91_RS01290, C0L91_RS06870, C0L91_RS05555, C0L91_RS05160, C0L91_RS01930, C0L91_RS02440, C0L91_RS01715, C0L91_RS00290, C0L91_RS04375, C0L91_RS05960, C0L91_RS03150, C0L91_RS03145, C0L91_RS09075, C0L91_RS08250, C0L91_RS07385, C0L91_RS01945, C0L91_RS07015, C0L91_RS08365, C0L91_RS05255, C0L91_RS04805, C0L91_RS07915, C0L91_RS07920, C0L91_RS07925, C0L91_RS03805, C0L91_RS02525, C0L91_RS02770, C0L91_RS05940, C0L91_RS04690, 930942.3.160_17.peg, g.3735.peg.787, g.3735.peg.322, g.3735.peg.1685, g.3735.peg.712